Cardiolipin Biosynthesis CL(i-13:0/i-12:0/i-21:0/a-17:0) (SMP0057156, PW058077)

Organism: Homo sapiens
Category: Disease

Summary:
Cardiolipin (CL) is an important component of the inner mitochondrial membrane where it constitutes about 20% of the total lipid composition. It is essential for the optimal function of numerous enzymes that are involved in mitochondrial energy metabolism. (Wikipedia) Cardiolipin biosynthesis occurs mainly in the mitochondria, but there also exists an alternative synthesis route for CDP-diacylglycerol that takes place in the endoplasmic reticulum. This second route may supplement this pathway. All membrane-localized enzymes are coloured dark green in the image. First, dihydroxyacetone phosphate (or glycerone phosphate) from glycolysis is used by the cytosolic enzyme glycerol-3-phosphate dehydrogenase [NAD(+)] to synthesize sn-glycerol 3-phosphate. Second, the mitochondrial outer membrane enzyme glycerol-3-phosphate acyltransferase esterifies an acyl-group to the sn-1 position of sn-glycerol 3-phosphate to form 1-acyl-sn-glycerol 3-phosphate (lysophosphatidic acid or LPA). Third, the enzyme 1-acyl-sn-glycerol-3-phosphate acyltransferase converts LPA into phosphatidic acid (PA or 1,2-diacyl-sn-glycerol 3-phosphate) by esterifying an acyl-group to the sn-2 position of the glycerol backbone. PA is then transferred to the inner mitochondrial membrane to continue cardiolipin synthesis. Fourth, magnesium-dependent phosphatidate cytidylyltransferase catalyzes the conversion of PA into CDP-diacylglycerol. Fifth, CDP-diacylglycerol--glycerol-3-phosphate 3-phosphatidyltransferase synthesizes phosphatidylglycerophosphate (PGP). Sixth, phosphatidylglycerophosphatase and protein-tyrosine phosphatase dephosphorylates PGP to form phosphatidylglycerol (PG). Last, cardiolipin synthase catalyzes the synthesis of cardiolipin by transferring a phosphatidyl group from a second CDP-diacylglycerol to PG. It requires a divalent metal cation cofactor. Newly synthesized cardiolipins undergo remodeling, a process carried out by the enzyme tafazzin. A mutated tafazzin gene disrupts this post-synthetic remodeling and causes Barth syndrome (BTHS), an X-linked human disease (PMID: 16973164). BTHS patients seem to lack acyl specificity and consequently, many potential cardiolipin species can exist (PMID: 16226238).

Reactions and transport:
1. NADH + Dihydroxyacetone phosphate + Hydrogen Ion => NAD + Glycerol 3-phosphate; enzyme: Glycerol-3-phosphate dehydrogenase [NAD(+)], cytoplasmic (GPD1)
2. Isotridecanoyl-CoA + Glycerol 3-phosphate => Coenzyme A + LPA(i-13:0/0:0); enzyme: Glycerol-3-phosphate acyltransferase 1, mitochondrial (GPAM)
3. LPA(i-13:0/0:0) + Isododecanoyl-CoA => Coenzyme A + PA(i-13:0/i-12:0); enzyme: 1-acyl-sn-glycerol-3-phosphate acyltransferase epsilon (AGPAT5)
4. Cytidine triphosphate + PA(i-13:0/i-12:0) => CDP-DG(i-13:0/i-12:0) + Pyrophosphate; enzyme: Phosphatidate cytidylyltransferase 2 (CDS2); EC 2.7.7.41
5. CDP-DG(i-13:0/i-12:0) + Glycerol 3-phosphate => Cytidine monophosphate + PGP(i-13:0/i-12:0); enzyme: CDP-diacylglycerol--glycerol-3-phosphate 3-phosphatidyltransferase, mitochondrial (PGS1); EC 2.7.8.5
6. Water + PGP(i-13:0/i-12:0) => PG(i-13:0/i-12:0) + Phosphate; enzyme: Phosphatidylglycerophosphatase and protein-tyrosine phosphatase 1 (PTPMT1)
7. CDP-DG(i-21:0/a-17:0) + PG(i-13:0/i-12:0) => Cytidine monophosphate + CL(i-13:0/i-12:0/i-21:0/a-17:0); enzyme: Cardiolipin synthase (CRLS1)

Linked pathways:
Glycolysis via Dihydroxyacetone phosphate

Proteins:
Phosphatidate cytidylyltransferase 2 (CDS2, O95674); Cardiolipin synthase (CRLS1, Q9UJA2); CDP-diacylglycerol--glycerol-3-phosphate 3-phosphatidyltransferase, mitochondrial (PGS1, Q32NB8); Glycerol-3-phosphate acyltransferase 1, mitochondrial (GPAM, Q9HCL2); Glycerol-3-phosphate dehydrogenase [NAD(+)], cytoplasmic (GPD1, P21695); Phosphatidylglycerophosphatase and protein-tyrosine phosphatase 1 (PTPMT1, Q8WUK0); 1-acyl-sn-glycerol-3-phosphate acyltransferase epsilon (AGPAT5, Q9NUQ2)

Metabolites:
CDP-DG(i-13:0/i-12:0); CDP-DG(i-21:0/a-17:0); CL(i-13:0/i-12:0/i-21:0/a-17:0); Coenzyme A; Cytidine monophosphate; Cytidine triphosphate; Dihydroxyacetone phosphate; Glycerol 3-phosphate; Hydrogen Ion; Isododecanoyl-CoA; Isotridecanoyl-CoA; LPA(i-13:0/0:0); NAD; NADH; PA(i-13:0/i-12:0); PG(i-13:0/i-12:0); PGP(i-13:0/i-12:0); Phosphate; Pyrophosphate; Water

References:
PMID 16678169, PMID 21173190, PMID 22409430, PMID 18238778, PMID 16460752, PMID 24549054, PMID 7772607, PMID 14702039, PMID 17974005